One subsystem of Model Exported from COBRA Toolbox (jensenlab/BacterAI), a genome-scale metabolic model of an organism or community that the file does not name: 11 reactions and 10 genes.
The model file names no subsystems; reactions are grouped by the subsystem or pathway that their identifiers have in BiGG, VMH, KEGG or MetaCyc, so a group may be only a fragment of its pathway.

1. Tetrahydrofolate:L-glutamate gamma-ligase (ADP-forming), EC 6.3.2.17
   ATP + L-Glutamate + Tetrahydrofolate -> ADP + Phosphate + H+ + THF-L-glutamate  (cytosol)
   Genes: SMU_839 or SMU_967

2. Tetrahydrofolyl-[Glu](n):L-glutamate gamma-ligase (ADP-forming), EC 6.3.2.17
   ATP + L-Glutamate + THF-L-glutamate -> ADP + Phosphate + H+ + Tetrahydropteroyltri-L-glutamate  (cytosol)
   Genes: SMU_839 or SMU_967

3. 2-Amino-4-hydroxy-6-(erythro-1,2,3-trihydroxypropyl), EC 3.1.3.1
   3 H2O + 7,8-Dihydroneopterin 3-triphosphate -> 3 Phosphate + 3 H+ + Dihydroneopterin  (cytosol)
   Genes: SMU_Gap2

4. 2-Amino-4-hydroxy-6-(D-erythro-1,2,3-trihydroxypropyl)-7,8-, EC 4.1.2.25
   Dihydroneopterin -> Glycolaldehyde + 6-hydroxymethyl dihydropterin  (cytosol)
   Genes: SMU_970

5. ATP:2-amino-4-hydroxy-6-hydroxymethyl-7,8-dihydropteridine, EC 2.7.6.3
   ATP + 6-hydroxymethyl dihydropterin -> AMP + H+ + 7,8-Dihydropterin pyrophosphate  (cytosol)
   Genes: SMU_971

6. 2-Amino-4-hydroxy-6-hydroxymethyl-7,8-dihydropteridine-, EC 2.5.1.15
   4-Aminobenzoate + 7,8-Dihydropterin pyrophosphate -> PPi + H+ + Dihydropteroate  (cytosol)
   Genes: SMU_969

7. 7,8-dihydropteroate:L-glutamate ligase (ADP-forming), EC 6.3.2.12, 6.3.2.17
   ATP + L-Glutamate + Dihydropteroate -> ADP + Phosphate + H+ + Dihydrofolate  (cytosol)
   Genes: SMU_839 or SMU_967

8. 6-carboxytetrahydropterin synthase, EC 4.1.2.50
   H2O + 7,8-Dihydroneopterin 3-triphosphate -> H+ + Acetaldehyde + Triphosphate + 6-Carboxytetrahydropterin  (cytosol)
   Genes: SMU_917c

9. 6-carboxy-5,6,7,8-tetrahydropterin ammonia-lyase, EC 4.3.99.3
   H+ + 6-Carboxytetrahydropterin -> Ammonium + 7-Carboxy-7-carbaguanine  (cytosol)
   Genes: SMU_916c

10. 7-carboxy-7-carbaguanine:ammonia ligase (ADP-forming), EC 6.3.4.20
   ATP + Ammonium + 7-Carboxy-7-carbaguanine -> H2O + ADP + Phosphate + H+ + 7-Cyano-7-carbaguanine  (cytosol)
   Genes: SMU_919c

11. queuine:NADP+ oxidoreductase, EC 1.7.1.13
   2 NADPH + 3 H+ + 7-Cyano-7-carbaguanine -> 2 NADP + 7-Aminomethyl-7-carbaguanine  (cytosol)
   Genes: SMU_915c

Subsystem: Folate biosynthesis